cleanWorkspace (franciscozorrilla/Chalmers-iGEM2018): One carbon pool by folate
Organism: an organism or community that the file does not name
4 reactions.
The model file names no subsystems; reactions are grouped by the subsystem or pathway that their identifiers have in BiGG, VMH, KEGG or MetaCyc, so a group may be only a fragment of its pathway.

reaction | equation | compartment | EC | gene rule | PMID
R01224: 5-methyltetrahydrofolate:NADP+ oxidoreductase | NADP+ + 5-Methyltetrahydrofolate <-> 5,10-Methylenetetrahydrofolate + NADPH | system | - | - | -
R07168: 5-methyltetrahydrofolate:NAD+ oxidoreductase | NAD+ + 5-Methyltetrahydrofolate <-> 5,10-Methylenetetrahydrofolate + NADH | system | - | - | -
R00939: 5,6,7,8-tetrahydrofolate:NADP+ oxidoreductase | NADP+ + 5,6,7,8-Tetrahydrofolate <-> 7,8-Dihydrofolate + NADPH | system | - | - | -
R00939b: 5,6,7,8-tetrahydrofolate:NAD+ oxidoreductase | NAD+ + 5,6,7,8-Tetrahydrofolate <-> 7,8-Dihydrofolate + NADH | system | - | - | -